# Cardiolipin Biosynthesis CL(11:0/12:0/i-15:0/i-17:0) (SMP0302974)

Organism: Mus musculus
Category: Metabolite Pathway / Metabolic

## Reactions among these elements
1. Dihydroxyacetone phosphate + NADH => Glycerol 3-phosphate + NAD; catalyst: Glycerol-3-phosphate dehydrogenase [NAD(+)], cytoplasmic (Gpd1)

## Proteins
Glycerol-3-phosphate dehydrogenase [NAD(+)], cytoplasmic (Gpd1, P13707); Glycerol-3-phosphate dehydrogenase [NAD(+)], cytoplasmic (Gpd1, Q5DTS5); 1-Acyl-sn-glycerol-3-phosphate acyltransferase epsilon (Agpat5, Q9D1E8); 1-acyl-sn-glycerol-3-phosphate acyltransferase epsilon (Agpat5, Q8CGN6); Phosphatidate cytidylyltransferase 2 (Cds2, Q99L43); Phosphatidate cytidylyltransferase 2 (Cds2, Q6NSU1); CDP-diacylglycerol--glycerol-3-phosphate 3-phosphatidyltransferase, mitochondrial (Pgs1, Q8BHF7); CDP-diacylglycerol--glycerol-3-phosphate 3-phosphatidyltransferase, mitochondrial (Pgs1, Q8R4R7); Phosphatidylglycerophosphatase and protein-tyrosine phosphatase 1 (Ptpmt1, Q66GT5); Phosphatidylglycerophosphatase and protein-tyrosine phosphatase 1 (Ptpmt1, Q9D622); Glycerol-3-phosphate acyltransferase; Cardiolipin synthase

## Genes in the diagram
Gpam, Crls1

## Metabolites
CDP-DG(i-15:0/i-17:0); Coenzyme A; Cytidine monophosphate; Cytidine triphosphate; Dihydroxyacetone phosphate; Glycerol 3-phosphate; Hydrogen Ion; Lauroyl-CoA; NAD; NADH; PG(16:0/16:0); Phosphate; Pyrophosphate; Undecanoyl-CoA; Water

## Description
Cardiolipin (CL) is an important component of the inner mitochondrial membrane where it constitutes about 20% of the total lipid composition. It is essential for the optimal function of numerous enzymes that are involved in mitochondrial energy metabolism (Wikipedia). Cardiolipin biosynthesis occurs mainly in the mitochondria, but there also exists an alternative synthesis route for CDP-diacylglycerol that takes place in the endoplasmic reticulum. This second route may supplement this pathway. All membrane-localized enzymes are coloured dark green in the image. First, dihydroxyacetone phosphate (or glycerone phosphate) from glycolysis is used by the cytosolic enzyme glycerol-3-phosphate dehydrogenase [NAD(+)] to synthesize sn-glycerol 3-phosphate. Second, the mitochondrial outer membrane enzyme glycerol-3-phosphate acyltransferase esterifies an acyl-group to the sn-1 position of sn-glycerol 3-phosphate to form 1-acyl-sn-glycerol 3-phosphate (lysophosphatidic acid or LPA). Third, the enzyme 1-acyl-sn-glycerol-3-phosphate acyltransferase converts LPA into phosphatidic acid (PA or 1,2-diacyl-sn-glycerol 3-phosphate) by esterifying an acyl-group to the sn-2 position of the glycerol backbone. PA is then transferred to the inner mitochondrial membrane to continue cardiolipin synthesis. Fourth, magnesium-dependent phosphatidate cytidylyltransferase catalyzes the conversion of PA into CDP-diacylglycerol. Fifth, CDP-diacylglycerol--glycerol-3-phosphate 3-phosphatidyltransferase synthesizes phosphatidylglycerophosphate (PGP). Sixth, phosphatidylglycerophosphatase and protein-tyrosine phosphatase dephosphorylates PGP to form phosphatidylglycerol (PG). Last, cardiolipin synthase catalyzes the synthesis of cardiolipin by transferring a phosphatidyl group from a second CDP-diacylglycerol to PG. It requires a divalent metal cation cofactor.

## References
PMID 3027100, PMID 3755721, PMID 3015943, PMID 1721057, PMID 16682971, PMID 16141072